One subsystem of 1287308.0 (lanl/friendlyNets), a genome-scale metabolic model of Mesorhizobium sp. LSHC440B00: 9 reactions and 6 genes.
The model file names no subsystems; reactions are grouped by the subsystem or pathway that their identifiers have in BiGG, VMH, KEGG or MetaCyc, so a group may be only a fragment of its pathway.

reaction | equation | compartment | EC | gene rule | PMID
D-ribulose 5-phosphate formate-lyase (L-3,4-dihydroxybutan-2-one 4-phosphate-forming) | D-Ribulose5-phosphate → Formate + 3-4-dihydroxy-2-butanone4-phosphate + H+ | cytosol | 4.1.99.12 | ESX23966.1 or ESX23965.1 | -
5-amino-6-(D-ribitylamino)uracil butanedionetransferase | 4--1-D-Ribitylamino-5-aminouracil + 3-4-dihydroxy-2-butanone4-phosphate → 6-7-Dimethyl-8--1-D-ribityllumazine + 2 H2O + Phosphate + H+ | cytosol | 2.5.1.78 | ESX24521.1 | -
6,7-Dimethyl-8-(1-D-ribityl)lumazine:6,7-dimethyl-8-(1-D-ribityl)lumazine 2,3-butanediyltransferase | H+ + 2 6-7-Dimethyl-8--1-D-ribityllumazine → Riboflavin + 4--1-D-Ribitylamino-5-aminouracil | cytosol | 2.5.1.9 | ESX24523.1 | -
ATP:riboflavin 5'-phosphotransferase | Riboflavin + ATP → ADP + FMN + H+ | cytosol | 2.7.1.26 | ESX25883.1 | -
ATP:FMN adenylyltransferase | ATP + FMN → PPi + FAD | cytosol | 2.7.7.2 | ESX25883.1 | -
GTP 7,8-8,9-dihydrolase (diphosphate-forming) | 3 H2O + GTP → 2,5-Diamino-6-(5'-phosphoribosylamino)-4-pyrimidineone + PPi + Formate + 3 H+ | cytosol | 3.5.4.25 | ESX23966.1 or ESX23965.1 | -
2,5-Diamino-6-hydroxy-4-(5-phosphoribosylamino)-pyrimidine 2-aminohydrolase | H2O + H+ + 2,5-Diamino-6-(5'-phosphoribosylamino)-4-pyrimidineone → 5-Amino-6--5-phosphoribosylaminouracil + NH3 | cytosol | 3.5.4.26 | ESX24524.1 | -
5-amino-6-(5-phosphoribitylamino)uracil:NADP+ 1'-oxidoreductase | 5-Amino-6--5-phosphoribitylaminouracil + NADP ⇌ NADPH + H+ + 5-Amino-6--5-phosphoribosylaminouracil | cytosol | 1.1.1.193 | ESX24524.1 | -
2,5-diamino-6-ribitylamino-4(3H)-pyrimidinone 5'-phosphate deaminase | 2,5-diamino-6-ribitylamino-4(3H)-pyrimidinone 5'-phosphate + H2O + H+ → NH3 + 5-Amino-6--5-phosphoribitylaminouracil | cytosol | 3.5.4.- | ESX24524.1 | -

Genes: ESX23966.1, ESX23965.1, ESX25883.1, ESX24521.1, ESX24523.1, ESX24524.1

Subsystem: Riboflavin metabolism